One subsystem of iRhto1108C (ranaabarghout/kinGEMs), a genome-scale metabolic model of an organism or community that the file does not name: 13 reactions and 14 genes.
The model file names no subsystems; reactions are grouped by the subsystem or pathway that their identifiers have in BiGG, VMH, KEGG or MetaCyc, so a group may be only a fragment of its pathway.

- D-glyceraldehyde + H+ + NADPH => glycerol + NADP(+) in the cytoplasm. alcohol dehydrogenase (glycerol, NADP) (EC 1.1.1.21), encoded by YPR1. KEGG R01041.
- glycerol + NADP(+) => glycerone + H+ + NADPH in the cytoplasm. glycerol dehydrogenase (NADP-dependent) (EC 1.1.1.156), encoded by GCY1. KEGG R01039.
- ATP + glycerone => ADP + dihydroxyacetone phosphate + H+ in the cytoplasm. dihydroxyacetone kinase (EC 2.7.1.29), encoded by DAK2. KEGG R01011.
- Acyl-CoA + glycerol 3-phosphate => 1-Acyl-sn-glycerol 3-phosphate + coenzyme A in the endoplasmic reticulum membrane. Glycerol-3-phosphate acyltransferase (EC 2.3.1.15), encoded by GPT2 and (SCT1 or GPT2). KEGG R00851.
- 1-Acyl-sn-glycerol 3-phosphate + Acyl-CoA => coenzyme A + Phosphatidate in the endoplasmic reticulum membrane. 1-Acyl-sn-glycerol-3-phosphate acyltransferase (EC 2.3.1.51), encoded by ALE1 and (ALE1 or SLC1). KEGG R02241.
- H2O + Phosphatidate => Diacylglycerol + phosphate in the endoplasmic reticulum membrane. PA phosphatase (EC 3.1.3.4), encoded by PAH1. KEGG R02239.
- Acyl-CoA + Diacylglycerol => coenzyme A + Triacylglycerol in the endoplasmic reticulum membrane. Diacylglycerol acyltransferase (EC 2.3.1.20), encoded by DGA1. KEGG R02251.
- Acyl-CoA + glycerol 3-phosphate => 1-Acyl-sn-glycerol 3-phosphate + coenzyme A in the lipid particle. Glycerol-3-phosphate acyltransferase (EC 2.3.1.15), encoded by GPT2. KEGG R00851.
- H2O + Phosphatidate => Diacylglycerol + phosphate in the vacuolar membrane. PA phosphatase (EC 3.1.3.4), encoded by DPP1. KEGG R02239.
- Diacylglycerol + H2O => 1-Monoacylglycerol + Fatty acid (from lipid) + H+ in the lipid particle. DAG lipase (EC 3.1.1.3), encoded by TGL5. KEGG R02687.
- 1-Monoacylglycerol + H2O => Fatty acid (from lipid) + glycerol + H+ in the lipid particle. MAG lipase (EC 3.1.1.23), encoded by YJU3. KEGG R01351.
- Diacylglycerol + H2O => 1-Monoacylglycerol + Fatty acid (from lipid) + H+ in the mitochondrion. DAG lipase (EC 3.1.1.3), encoded by TGL2 or ATG15. KEGG R02687.
- 1-Monoacylglycerol + H2O => Fatty acid (from lipid) + glycerol + H+ in the mitochondrion. MAG lipase (EC 3.1.1.23), encoded by unknown gene. KEGG R01351.

Genes: YPR1, DAK2, GCY1, GPT2, SCT1, ALE1, SLC1, PAH1, DPP1, DGA1, TGL5, TGL2, ATG15, YJU3

Subsystem: Glycerolipid metabolism